Other types of O-glycan biosynthesis - Amycolatopsis sp. AA4
KEGG pathway amyc00514
Organism: Amycolatopsis sp. AA4 (Prokaryotes > Bacteria > Actinomycetota > Amycolatopsis)
Projected from a reference pathway through KEGG orthologs, so not all of it need apply to this organism.
Class: Metabolism > Glycan biosynthesis and metabolism

## Reactions
* Dolichyl phosphate D-mannose + [Protein]-L-serine <=> Dolichyl phosphate + G13027 (R07620, EC 2.4.1.109). Catalysed by dolichyl-phosphate-mannose-protein mannosyltransferase: CU254_33945.
